Flavobacterium_sp_A33_bc77_testmultiplegenomes (TheMEMOLab/SalmonMicrobialGenomeAtlas_SMGA): Starch and sucrose metabolism
Organism: an organism or community that the file does not name
5 reactions and 5 genes.

1. 1,4-beta-D-Glucan glucohydrolase, EC 3.2.1.21, 3.2.1.74
   cellobiose + H2O => 2 D-glucose  (cytosol)
   Genes: Flavobacterium_sp._A33_bc77__testmultiplegenomes.RAST.CDS.1521 or Flavobacterium_sp._A33_bc77__testmultiplegenomes.RAST.CDS.1955 or Flavobacterium_sp._A33_bc77__testmultiplegenomes.RAST.CDS.1301

2. Maltose phosphorylase
   Maltose + phosphate <=> beta D-Glucose 1-phosphate + D-glucose  (cytosol)
   Genes: Flavobacterium_sp._A33_bc77__testmultiplegenomes.RAST.CDS.2935

3. alpha,alpha-Trehalose:orthophosphate beta-D-glucosyltransferase
   phosphate + Trehalose <=> beta D-Glucose 1-phosphate + D-glucose  (cytosol)
   Genes: Flavobacterium_sp._A33_bc77__testmultiplegenomes.RAST.CDS.2935

4. alpha,alpha-trehalose-phosphate synthase (UDP-forming), EC 2.4.1.15
   D-Glucose 6-phosphate + UDPglucose => H+ + alpha,alpha-Trehalose 6-phosphate + UDP  (cytosol)
   Genes: Flavobacterium_sp._A33_bc77__testmultiplegenomes.RAST.CDS.1102

5. trehalose-phosphatase, EC 3.1.3.12
   H2O + alpha,alpha-Trehalose 6-phosphate => phosphate + Trehalose  (cytosol)
   Genes: Flavobacterium_sp._A33_bc77__testmultiplegenomes.RAST.CDS.1102

Genes: Flavobacterium_sp._A33_bc77__testmultiplegenomes.RAST.CDS.1521, Flavobacterium_sp._A33_bc77__testmultiplegenomes.RAST.CDS.1955, Flavobacterium_sp._A33_bc77__testmultiplegenomes.RAST.CDS.1301, Flavobacterium_sp._A33_bc77__testmultiplegenomes.RAST.CDS.2935, Flavobacterium_sp._A33_bc77__testmultiplegenomes.RAST.CDS.1102